One subsystem of lane122s000527_megahit (franciscozorrilla/soil_auxo), a genome-scale metabolic model of an organism or community that the file does not name: 9 reactions and 9 genes.
The model file names no subsystems; reactions are grouped by the subsystem or pathway that their identifiers have in BiGG, VMH, KEGG or MetaCyc, so a group may be only a fragment of its pathway.

- Trans-2-Methylbut-2-enoyl-CoA + H2O => (S)-3-Hydroxy-2-methylbutyryl-CoA in the cytosol. 2 Methylprop 2 enoyl CoA  2 Methylbut 2 enoyl CoA (EC 4.2.1.17), encoded by k141_33_flag_1_multi_202_0000_len_348664_253.
- (S)-3-Hydroxy-2-methylbutyryl-CoA + NAD+ <=> 2-Methyl-3-acetoacetyl-CoA + H+ + NADH in the cytosol. 3 hydroxyacyl CoA dehydrogenase  2 Methylacetoacetyl CoA (EC 1.1.1.178, 1.1.1.35), encoded by k141_52_flag_1_multi_166_0000_len_174406_11.
- 2-Methyl-3-acetoacetyl-CoA + CoA => Acetyl-CoA + Propanoyl-CoA in the cytosol. 2-Methylacetyl-CoA thiolase (EC 2.3.1.16, 2.3.1.9), encoded by k141_52_flag_1_multi_166_0000_len_174406_10.
- 3-Methylbut-2-enoyl-CoA + ATP + Bicarbonate => 3-Methylglutaconyl-CoA + ADP + H+ + Phosphate in the cytosol. Methylcrotonoyl-CoA carboxylase (EC 6.4.1.4), encoded by k141_34_flag_1_multi_208_0000_len_261654_198 and k141_49_flag_1_multi_219_0000_len_118139_18.
- 3-Methylglutaconyl-CoA + H2O <=> Hydroxymethylglutaryl CoA in the cytosol. Methylglutaconyl-CoA hydratase (EC 4.2.1.18), encoded by k141_49_flag_1_multi_219_0000_len_118139_16.
- 4-Methyl-2-oxopentanoate + CoA + NAD+ <=> CO2 + Isovaleryl-CoA + NADH in the cytosol. 2-oxoisovalerate dehydrogenase (acylating; 4-methyl-2-oxopentaoate) (EC 1.2.1.25), encoded by k141_53_flag_1_multi_200_0000_len_127616_100 and k141_53_flag_1_multi_200_0000_len_127616_101 and k141_53_flag_1_multi_200_0000_len_127616_99.
- 3-Methyl-2-oxobutanoate + CoA + NAD+ => CO2 + Isobutyryl-CoA + NADH in the cytosol. 2-oxoisovalerate dehydrogenase (acylating; 3-methyl-2-oxobutanoate) (EC 1.2.1.25), encoded by k141_53_flag_1_multi_200_0000_len_127616_100 and k141_53_flag_1_multi_200_0000_len_127616_101 and k141_53_flag_1_multi_200_0000_len_127616_99.
- FAD + Isobutyryl-CoA <=> 2-Methylprop-2-enoyl-CoA + FADH2 in the cytosol. R02661, no gene assigned.
- (S)-3-Methyl-2-oxopentanoate + CoA + NAD+ => 2-Methylbutanoyl-CoA + CO2 + NADH in the cytosol. 2-oxoisovalerate dehydrogenase (acylating; 3-methyl-2-oxopentanoate) (EC 1.2.1.25), encoded by k141_53_flag_1_multi_200_0000_len_127616_100 and k141_53_flag_1_multi_200_0000_len_127616_101 and k141_53_flag_1_multi_200_0000_len_127616_99.

Subsystem: Valine, leucine and isoleucine degradation